# Cardiolipin Biosynthesis CL(22:5(4Z,7Z,10Z,13Z,16Z)/14:0/18:1(9Z)/16:1(9Z)) (SMP0308326)

Organism: Mus musculus
Category: Metabolite Pathway / Metabolic

## Summary
Cardiolipin (CL) is an important component of the inner mitochondrial membrane where it constitutes about 20% of the total lipid composition. It is essential for the optimal function of numerous enzymes that are involved in mitochondrial energy metabolism (Wikipedia). Cardiolipin biosynthesis occurs mainly in the mitochondria, but there also exists an alternative synthesis route for CDP-diacylglycerol that takes place in the endoplasmic reticulum. This second route may supplement this pathway. All membrane-localized enzymes are coloured dark green in the image. First, dihydroxyacetone phosphate (or glycerone phosphate) from glycolysis is used by the cytosolic enzyme glycerol-3-phosphate dehydrogenase [NAD(+)] to synthesize sn-glycerol 3-phosphate. Second, the mitochondrial outer membrane enzyme glycerol-3-phosphate acyltransferase esterifies an acyl-group to the sn-1 position of sn-glycerol 3-phosphate to form 1-acyl-sn-glycerol 3-phosphate (lysophosphatidic acid or LPA). Third, the enzyme 1-acyl-sn-glycerol-3-phosphate acyltransferase converts LPA into phosphatidic acid (PA or 1,2-diacyl-sn-glycerol 3-phosphate) by esterifying an acyl-group to the sn-2 position of the glycerol backbone. PA is then transferred to the inner mitochondrial membrane to continue cardiolipin synthesis. Fourth, magnesium-dependent phosphatidate cytidylyltransferase catalyzes the conversion of PA into CDP-diacylglycerol. Fifth, CDP-diacylglycerol--glycerol-3-phosphate 3-phosphatidyltransferase synthesizes phosphatidylglycerophosphate (PGP). Sixth, phosphatidylglycerophosphatase and protein-tyrosine phosphatase dephosphorylates PGP to form phosphatidylglycerol (PG). Last, cardiolipin synthase catalyzes the synthesis of cardiolipin by transferring a phosphatidyl group from a second CDP-diacylglycerol to PG. It requires a divalent metal cation cofactor.

## Reactions among these elements
1. Dihydroxyacetone phosphate + NADH => Glycerol 3-phosphate + NAD; catalysed by Glycerol-3-phosphate dehydrogenase [NAD(+)], cytoplasmic (Gpd1)
2. Osbondoyl-CoA + Glycerol 3-phosphate => Coenzyme A + LysoPA(22:5(4Z,7Z,10Z,13Z,16Z)/0:0); catalysed by Glycerol-3-phosphate acyltransferase (Gpam)

## Proteins
Glycerol-3-phosphate dehydrogenase [NAD(+)], cytoplasmic (Gpd1, P13707); Glycerol-3-phosphate dehydrogenase [NAD(+)], cytoplasmic (Gpd1, Q5DTS5); 1-Acyl-sn-glycerol-3-phosphate acyltransferase epsilon (Agpat5, Q9D1E8); 1-acyl-sn-glycerol-3-phosphate acyltransferase epsilon (Agpat5, Q8CGN6); Phosphatidate cytidylyltransferase 2 (Cds2, Q99L43); Phosphatidate cytidylyltransferase 2 (Cds2, Q6NSU1); CDP-diacylglycerol--glycerol-3-phosphate 3-phosphatidyltransferase, mitochondrial (Pgs1, Q8BHF7); CDP-diacylglycerol--glycerol-3-phosphate 3-phosphatidyltransferase, mitochondrial (Pgs1, Q8R4R7); Phosphatidylglycerophosphatase and protein-tyrosine phosphatase 1 (Ptpmt1, Q66GT5); Phosphatidylglycerophosphatase and protein-tyrosine phosphatase 1 (Ptpmt1, Q9D622); Glycerol-3-phosphate acyltransferase; Cardiolipin synthase

## Genes in the diagram
Gpam, Crls1

## Metabolites
CDP-DG(18:1(9Z)/16:1(9Z)); Coenzyme A; Cytidine monophosphate; Cytidine triphosphate; Dihydroxyacetone phosphate; Glycerol 3-phosphate; Hydrogen Ion; LysoPA(22:5(4Z,7Z,10Z,13Z,16Z)/0:0); NAD; NADH; Osbondoyl-CoA; PA(22:5(4Z,7Z,10Z,13Z,16Z)/14:0); PG(16:0/16:0); Phosphate; Pyrophosphate; Tetradecanoyl-CoA ; Water

## References
PMID 3027100, PMID 3755721, PMID 3015943, PMID 1721057, PMID 16682971, PMID 16141072